NAD phosphorylation and transhydrogenation in an organism or community that the file does not name
Subsystem of filtered-Reactions.tbl (DriesClose/Validation-PaRMMoSaHN), a genome-scale metabolic model of an organism or community that the file does not name. It holds 6 reactions and 1 gene.

1. ATP:NAD+ 2'-phosphotransferase (rxn00077_c0), EC 2.7.1.23
   ATP + NAD → H+ + ADP + NADP  (cytosol)
   Genes: KDHFCO_02020

2. NAD kinase (GTP) (rxn10056_c0), EC 2.7.1.23
   NAD + GTP → H+ + NADP + GDP  (cytosol)
   Genes: KDHFCO_02020

3. NAD kinase (dATP) (rxn10057_c0), EC 2.7.1.23
   NAD + dATP → H+ + NADP + dADP  (cytosol)
   Genes: KDHFCO_02020

4. NAD kinase (dGTP) (rxn10058_c0), EC 2.7.1.23
   NAD + dGTP → H+ + NADP + dGDP  (cytosol)
   Genes: KDHFCO_02020

5. NAD kinase (dCTP) (rxn10059_c0), EC 2.7.1.23
   NAD + dCTP → H+ + NADP + dCDP  (cytosol)
   Genes: KDHFCO_02020

6. NAD kinase (dTTP) (rxn10060_c0), EC 2.7.1.23
   NAD + TTP → H+ + NADP + dTDP  (cytosol)
   Genes: KDHFCO_02020